Pathway: Phosphotransferase system (PTS) - Desulfuromonas sp. AOP6
KEGG pathway dep02060
Organism: Desulfuromonas sp. AOP6 (Prokaryotes > Bacteria > Thermodesulfobacteriota > Desulfuromonas)
Genes are placed on KEGG's reference pathway by orthology. The organism may not use every step.
Class: Environmental Information Processing > Membrane transport

Interactions and regulation (reference wiring, genes placed by orthology)
Key: -> activation, -| inhibition, => induced expression, =| repressed expression, --- binding, -+- dissociation, ..> indirect effect, -/- lost interaction, ... state change.
ptsI -> ptsH (phosphorylation)
ptsH -> AOP6_1341 [manXa] (phosphorylation)
AOP6_1341 [manXa] is linked to D-Mannose 6-phosphate (relation type not given)
D-Mannose is linked to AOP6_1341 [manXa] (relation type not given)
Nitrogen is linked to AOP6_1338 [ptsN]/AOP6_2381 [ptsN] (relation type not given)

Genes
ptsI (AOP6_1346): phosphoenolpyruvate-protein phosphotransferase [K08483; EC 2.7.3.9]
ptsH (AOP6_1345): phosphocarrier protein HPr [K02784]
AOP6_1341: PTS sugar transporter [K02793; EC 2.7.1.191]
ptsP (AOP6_0998): phosphoenolpyruvate-protein phosphotransferase [K08484; EC 2.7.3.9]
AOP6_1338: PTS fructose transporter subunit IIA [K02806; EC 2.7.1.-]
AOP6_2381: MerR family transcriptional regulator [K02806; EC 2.7.1.-]
